AGORA2 Klebsiella pneumoniae 361 1301: Fluorobenzoate degradation
Organism: Klebsiella pneumoniae 361 1301
10 reactions and 4 genes.
Reactions are grouped by the subsystem they have in other AGORA2 strains.

1. 2-fluorobenzoate,NADH:oxygen oxidoreductase (1,2-hydroxylating)
   2-Fluorobenzoate + H+ + NADH + O2 => 2-Fluorocyclohexadiene-cis,cis-1,2-diol-1-carboxylate + NAD+  (cytoplasm)
   Genes: WP_004151769.1

2. 2-fluorobenzoate,NADH:oxygen oxidoreductase (1,2-hydroxylating)
   2-Fluorobenzoate + H+ + NADH + O2 => 6-Fluorocyclohexadiene-cis,cis-1,2-diol-1-carboxylate + NAD+  (cytoplasm)
   Genes: WP_004151769.1

3. 3-fluorobenzoate,NADH:oxygen oxidoreductase (1,2-hydroxylating)
   3-Fluorobenzoate + H+ + NADH + O2 => 3-Fluorocyclohexadiene-cis,cis-1,2-diol-1-carboxylate + NAD+  (cytoplasm)
   Genes: WP_004151769.1

4. 3-fluorocyclohexadiene-cis,cis-1,2-diol-1-carboxylate:NAD+oxidoreductase (decarboxylating)
   3-Fluorocyclohexadiene-cis,cis-1,2-diol-1-carboxylate + NAD+ => 3-Fluorocatechol + CO2 + NADH  (cytoplasm)
   Genes: WP_002893888.1

5. 3-fluorocatechol:oxygen 1,2-oxidoreductase
   3-Fluorocatechol + O2 <=> 2-Fluoro-cis,cis-muconate + 2 H+  (cytoplasm)
   Genes: J050_RS21130 or WP_002906469.1

6. 3-fluorobenzoate,NADH:oxygen oxidoreductase (1,2-hydroxylating)
   3-Fluorobenzoate + H+ + NADH + O2 => 5-Fluorocyclohexadiene-cis,cis-1,2-diol-1-carboxylate + NAD+  (cytoplasm)
   Genes: WP_004151769.1

7. 5-Fluorocyclohexadiene-cis,cis-1,2-diol-1-carboxylate:NAD+oxidoreductase (decarboxylating)
   5-Fluorocyclohexadiene-cis,cis-1,2-diol-1-carboxylate + NAD+ <=> 4-Fluorocatechol + CO2 + NADH  (cytoplasm)
   Genes: WP_002893888.1

8. 4-fluorocyclohexadiene-cis,cis-1,2-diol-1-carboxylate:NAD+oxidoreductase (decarboxylating)
   4-Fluorocyclohexadiene-cis,cis-1,2-diol-1-carboxylate + NAD+ <=> 4-Fluorocatechol + CO2 + NADH  (cytoplasm)
   Genes: WP_002893888.1

9. 4-fluorocatechol:oxygen 1,2-oxidoreductase
   4-Fluorocatechol + O2 <=> 3-Fluoro-cis,cis-muconate + 2 H+  (cytoplasm)
   Genes: WP_002906469.1 or J050_RS21130

10. 4-fluorobenzoate,NADH:oxygen oxidoreductase (1,2-hydroxylating)
   4-Fluorobenzoate + H+ + NADH + O2 => 4-Fluorocyclohexadiene-cis,cis-1,2-diol-1-carboxylate + NAD+  (cytoplasm)
   Genes: WP_004151769.1